One subsystem of AGORA2 Escherichia coli D9, a genome-scale metabolic model of Escherichia coli D9, version 2.01: 4 reactions and 4 genes.

reaction | equation | compartment | EC | gene rule | PMID
Adenine Phosphoribosyltransferase | Adenine + 5-Phospho-alpha-D-ribose 1-diphosphate → AMP + Diphosphate | cytosol | 2.4.2.7, 2.4.2.8 | SSJG_RS06250 | -
Guanine Phosphoribosyltransferase | Guanine + 5-Phospho-alpha-D-ribose 1-diphosphate → GMP + Diphosphate | cytosol | 2.4.2.22, 2.4.2.7, 2.4.2.8 | SSJG_RS08230 or SSJG_RS07170 | -
Hypoxanthine Phosphoribosyltransferase (Hypoxanthine) | Hypoxanthine + 5-Phospho-alpha-D-ribose 1-diphosphate → IMP + Diphosphate | cytosol | 2.4.2.8 | SSJG_RS08230 | -
uracil phosphoribosyltransferase | 5-Phospho-alpha-D-ribose 1-diphosphate + uracil → Diphosphate + UMP | cytosol | 2.4.2.9 | unknown gene and SSJG_RS21160 | -

Subsystem: Nucleotide salvage pathway